# Cardiolipin Biosynthesis CL(16:1(9Z)/18:2(9Z,12Z)/18:2(9Z,12Z)/16:1(9Z)) (SMP0027748, PW028625)

Organism: Homo sapiens
Category: Metabolite Pathway / Metabolic

## Summary
Cardiolipin (CL) is an important component of the inner mitochondrial membrane where it constitutes about 20% of the total lipid composition. It is essential for the optimal function of numerous enzymes that are involved in mitochondrial energy metabolism. (Wikipedia) Cardiolipin biosynthesis occurs mainly in the mitochondria, but there also exists an alternative synthesis route for CDP-diacylglycerol that takes place in the endoplasmic reticulum. This second route may supplement this pathway. All membrane-localized enzymes are coloured dark green in the image. First, dihydroxyacetone phosphate (or glycerone phosphate) from glycolysis is used by the cytosolic enzyme glycerol-3-phosphate dehydrogenase [NAD(+)] to synthesize sn-glycerol 3-phosphate. Second, the mitochondrial outer membrane enzyme glycerol-3-phosphate acyltransferase esterifies an acyl-group to the sn-1 position of sn-glycerol 3-phosphate to form 1-acyl-sn-glycerol 3-phosphate (lysophosphatidic acid or LPA). Third, the enzyme 1-acyl-sn-glycerol-3-phosphate acyltransferase converts LPA into phosphatidic acid (PA or 1,2-diacyl-sn-glycerol 3-phosphate) by esterifying an acyl-group to the sn-2 position of the glycerol backbone. PA is then transferred to the inner mitochondrial membrane to continue cardiolipin synthesis. Fourth, magnesium-dependent phosphatidate cytidylyltransferase catalyzes the conversion of PA into CDP-diacylglycerol. Fifth, CDP-diacylglycerol--glycerol-3-phosphate 3-phosphatidyltransferase synthesizes phosphatidylglycerophosphate (PGP). Sixth, phosphatidylglycerophosphatase and protein-tyrosine phosphatase dephosphorylates PGP to form phosphatidylglycerol (PG). Last, cardiolipin synthase catalyzes the synthesis of cardiolipin by transferring a phosphatidyl group from a second CDP-diacylglycerol to PG. It requires a divalent metal cation cofactor.

## Reactions
1. NADH + Dihydroxyacetone phosphate + Hydrogen Ion => NAD + Glycerol 3-phosphate; catalysed by Glycerol-3-phosphate dehydrogenase [NAD(+)], cytoplasmic (GPD1)
2. Palmitoleyl-CoA + Glycerol 3-phosphate => Coenzyme A + LPA(16:1(9Z)/0:0); catalysed by Glycerol-3-phosphate acyltransferase 1, mitochondrial (GPAM)
3. Linoleoyl-CoA + LPA(16:1(9Z)/0:0) => Coenzyme A + PA(16:1(9Z)/18:2(9Z,12Z)); catalysed by 1-acyl-sn-glycerol-3-phosphate acyltransferase epsilon (AGPAT5)
4. PA(16:1(9Z)/18:2(9Z,12Z)) + Cytidine triphosphate => Pyrophosphate + CDP-DG(16:1(9Z)/18:2(9Z,12Z)); catalysed by Phosphatidate cytidylyltransferase 2 (CDS2); EC 2.7.7.41
5. CDP-DG(16:1(9Z)/18:2(9Z,12Z)) + Glycerol 3-phosphate => Cytidine monophosphate + PGP(16:1(9Z)/18:2(9Z,12Z)); catalysed by CDP-diacylglycerol--glycerol-3-phosphate 3-phosphatidyltransferase, mitochondrial (PGS1); EC 2.7.8.5
6. Water + PGP(16:1(9Z)/18:2(9Z,12Z)) => PG(16:1(9Z)/18:2(9Z,12Z)) + Phosphate; catalysed by Phosphatidylglycerophosphatase and protein-tyrosine phosphatase 1 (PTPMT1)
7. PG(16:1(9Z)/18:2(9Z,12Z)) + CDP-DG(18:2(9Z,12Z)/16:1(9Z)) => CL(16:1(9Z)/18:2(9Z,12Z)/18:2(9Z,12Z)/16:1(9Z)) + Cytidine monophosphate; catalysed by Cardiolipin synthase (CRLS1)

## Linked pathways
Glycolysis via Dihydroxyacetone phosphate

## Proteins
Phosphatidate cytidylyltransferase 2 (CDS2, O95674); Cardiolipin synthase (CRLS1, Q9UJA2); CDP-diacylglycerol--glycerol-3-phosphate 3-phosphatidyltransferase, mitochondrial (PGS1, Q32NB8); Glycerol-3-phosphate acyltransferase 1, mitochondrial (GPAM, Q9HCL2); Glycerol-3-phosphate dehydrogenase [NAD(+)], cytoplasmic (GPD1, P21695); Phosphatidylglycerophosphatase and protein-tyrosine phosphatase 1 (PTPMT1, Q8WUK0); 1-acyl-sn-glycerol-3-phosphate acyltransferase epsilon (AGPAT5, Q9NUQ2)

## Metabolites
CDP-DG(16:1(9Z)/18:2(9Z,12Z)); CDP-DG(18:2(9Z,12Z)/16:1(9Z)); CL(16:1(9Z)/18:2(9Z,12Z)/18:2(9Z,12Z)/16:1(9Z)); Coenzyme A; Cytidine monophosphate; Cytidine triphosphate; Dihydroxyacetone phosphate; Glycerol 3-phosphate; Hydrogen Ion; LPA(16:1(9Z)/0:0); Linoleoyl-CoA; NAD; NADH; PA(16:1(9Z)/18:2(9Z,12Z)); PG(16:1(9Z)/18:2(9Z,12Z)); PGP(16:1(9Z)/18:2(9Z,12Z)); Palmitoleyl-CoA; Phosphate; Pyrophosphate; Water

## References
PMID 16678169, PMID 21173190, PMID 22409430, PMID 18238778, PMID 16460752, PMID 24549054, PMID 7772607, PMID 14702039, PMID 17974005